Cardiolipin Biosynthesis CL(a-13:0/i-19:0/a-15:0/18:2(9Z,11Z))[rac] (SMP0467174)

Organism: Homo sapiens
Category: Metabolite Pathway / Metabolic

Summary:
Cardiolipin (CL) is an important component of the inner mitochondrial membrane where it constitutes about 20% of the total lipid composition. It is essential for the optimal function of numerous enzymes that are involved in mitochondrial energy metabolism (Wikipedia). Cardiolipin biosynthesis occurs mainly in the mitochondria, but there also exists an alternative synthesis route for CDP-diacylglycerol that takes place in the endoplasmic reticulum. This second route may supplement this pathway. All membrane-localized enzymes are coloured dark green in the image. First, dihydroxyacetone phosphate (or glycerone phosphate) from glycolysis is used by the cytosolic enzyme glycerol-3-phosphate dehydrogenase [NAD(+)] to synthesize sn-glycerol 3-phosphate. Second, the mitochondrial outer membrane enzyme glycerol-3-phosphate acyltransferase esterifies an acyl-group to the sn-1 position of sn-glycerol 3-phosphate to form 1-acyl-sn-glycerol 3-phosphate (lysophosphatidic acid or LPA). Third, the enzyme 1-acyl-sn-glycerol-3-phosphate acyltransferase converts LPA into phosphatidic acid (PA or 1,2-diacyl-sn-glycerol 3-phosphate) by esterifying an acyl-group to the sn-2 position of the glycerol backbone. PA is then transferred to the inner mitochondrial membrane to continue cardiolipin synthesis. Fourth, magnesium-dependent phosphatidate cytidylyltransferase catalyzes the conversion of PA into CDP-diacylglycerol. Fifth, CDP-diacylglycerol--glycerol-3-phosphate 3-phosphatidyltransferase synthesizes phosphatidylglycerophosphate (PGP). Sixth, phosphatidylglycerophosphatase and protein-tyrosine phosphatase dephosphorylates PGP to form phosphatidylglycerol (PG). Last, cardiolipin synthase catalyzes the synthesis of cardiolipin by transferring a phosphatidyl group from a second CDP-diacylglycerol to PG. It requires a divalent metal cation cofactor.

References:
PMID 16678169, PMID 21173190, PMID 22409430, PMID 16460752, PMID 24549054, PMID 7772607, PMID 14702039, PMID 17974005